Fructose and mannose metabolism in Staphylococcus aureus M1253
Subsystem of AGORA2 Staphylococcus aureus M1253, a genome-scale metabolic model of Staphylococcus aureus M1253, version 2.01. It holds 6 reactions and 6 genes.

- D-Fructose 1-phosphate <=> Dihydroxyacetone phosphate + D-Glyceraldehyde in the cytosol. D-Fructose 1-Phosphate D-Glyceraldehyde-3-Phosphate-Lyase (EC 4.1.2.13), encoded by U7E_RS05345.
- ATP + D-Mannose => ADP + H+ + D-Mannose 6-phosphate in the cytosol. Hexokinase (D-Mannose:ATP) (EC 2.7.1.1, 2.7.1.7), no gene assigned.
- D-Mannose 6-phosphate <=> D-Fructose 6-phosphate in the cytosol. Mannose-6-Phosphate Isomerase (EC 5.3.1.8), encoded by U7E_RS07885 or U7E_RS05435.
- D-Mannitol 1-phosphate + NAD+ <=> D-Fructose 6-phosphate + H+ + NADH in the cytosol. mannitol-1-phosphate 5-dehydrogenase (EC 1.1.1.17), encoded by U7E_RS05495.
- D-Mannose 1-phosphate <=> D-Mannose 6-phosphate in the cytosol. Phosphomannomutase (EC 5.4.2.8), encoded by U7E_RS07135.
- ATP + D-Fructose => ADP + D-Fructose 6-phosphate + H+ in the cytosol. Hexokinase (D-Fructose:ATP) (EC 2.7.1.1, 2.7.1.4), encoded by U7E_RS04900.

Genes: U7E_RS05345, U7E_RS04900, U7E_RS05495, U7E_RS07885, U7E_RS05435, U7E_RS07135